One subsystem of EMBL GEMs Staphylococcus epidermidis ATCC 12228, a genome-scale metabolic model of Staphylococcus epidermidis ATCC 12228: 4 reactions and 2 genes.
The model file names no subsystems; reactions are grouped by the subsystem or pathway that their identifiers have in BiGG, VMH, KEGG or MetaCyc, so a group may be only a fragment of its pathway.

- O2 + Catechol → 2-Hydroxymuconate semialdehyde in the cytosol. Catechol 2 3 dioxygenase (EC 1.13.11.2), no gene assigned.
- H2O + NAD+ + 2-Hydroxymuconate semialdehyde → 3 H+ + NADH + 2-Hydroxymuconate in the cytosol. 2 Hydroxymuconate semialdehyde (EC 1.2.1.85), no gene assigned.
- 2-Hydroxymuconate ⇌ 4-oxalocrotonate in the cytosol. 4 oxalocrotonate tautomerase (EC 5.3.2.6), encoded by NP_764600.1.
- H+ + 4-oxalocrotonate → CO2 + 2-Oxopent-4-enoate in the cytosol. 4 oxalocrotonate decarboxylase, encoded by NP_765315.1.

Subsystem: Aromatic Compounds Degradation, Toluene Pathway